One subsystem of Solanum_lycopersicum_SEED_model (dengxiao01/model_contorl), a genome-scale metabolic model of Solanum lycopersicum: 25 reactions and 26 genes.
The model file names no subsystems; reactions are grouped by the subsystem or pathway that their identifiers have in BiGG, VMH, KEGG or MetaCyc, so a group may be only a fragment of its pathway.

reaction | equation | compartment | EC | gene rule | PMID
Acetyl-CoA:carbon-dioxide ligase (ADP-forming) | ATP + Acetyl-CoA + H2CO3 <-> ADP + Phosphate + H+ + Malonyl-CoA | cytosol_0 | 6.4.1.2 | Solyc12g056940.1.1 or Solyc12g056940.1.1 or Solyc12g056940.1.1 | -
Acetyl-CoA:carbon-dioxide ligase (ADP-forming) | ATP + Acetyl-CoA + H2CO3 <-> ADP + Phosphate + H+ + Malonyl-CoA | stroma_0 | 6.4.1.2 | Solyc12g056940.1.1 or Solyc12g056940.1.1 or Solyc09g013080.2.1 or Solyc01g007340.2.1 or Solyc12g056940.1.1 | -
Malonyl CoA acyl carrier protein S malonyltransferase d0 | H+ + Malonyl-CoA + ACP <-> CoA + Malonyl-acyl-carrierprotein- | stroma_0 | 2.3.1.39, 2.3.1.85, 2.3.1.86 | Solyc01g006980.2.1 | -
Octanoyl acyl carrier protein malonyl acyl carrier protein C acyltransferase decarboxylating d0 | Octanoyl-ACP + Malonyl-acyl-carrierprotein- -> CO2 + 3-oxodecanoyl-acp + ACP | stroma_0 | 2.3.1.179, 2.3.1.180, 2.3.1.41 | Solyc08g082620.2.1 or Solyc08g016170.2.1 or Solyc02g070790.2.1 | -
(3R)-3-Hydroxydecanoyl-[acyl-carrier-protein]:NADP+ oxidoreductase | NADPH + H+ + 3-oxodecanoyl-acp -> NADP + (R)-3-Hydroxydecanoyl-[acyl-carrier protein] | stroma_0 | 1.1.1.100, 2.3.1.85, 2.3.1.86 | Solyc05g014560.2.1 or Solyc06g071910.2.1 | -
dodecanoyl acyl carrier protein malonyl acyl carrier protein C acyltransferase decarboxylating d0 | Dodecanoyl-ACP + Malonyl-acyl-carrierprotein- -> CO2 + 3-oxotetradecanoyl-acp + ACP | stroma_0 | 2.3.1.179, 2.3.1.180, 2.3.1.41 | Solyc08g082620.2.1 or Solyc08g016170.2.1 or Solyc02g070790.2.1 | -
3R 3 Hydroxytetradecanoyl acyl carrier protein NADP plus oxidoreductase d0 | NADP + HMA <-> NADPH + 3-oxotetradecanoyl-acp | stroma_0 | 1.1.1.100, 2.3.1.85, 2.3.1.86 | Solyc05g014560.2.1 or Solyc06g071910.2.1 | -
butyryl acyl carrier protein malonyl acyl carrier protein C acyltransferase decarboxylating d0 | Butyryl-ACP + Malonyl-acyl-carrierprotein- -> CO2 + 3-Oxohexanoyl-[acp] + ACP | stroma_0 | 2.3.1.179, 2.3.1.180, 2.3.1.41 | Solyc08g082620.2.1 or Solyc08g016170.2.1 or Solyc02g070790.2.1 | -
(3R)-3-Hydroxyhexanoyl-[acyl-carrier-protein]:NADP+ oxidoreductase | NADP + D-3-Hydroxyhexanoyl-[acp] <-> NADPH + 3-Oxohexanoyl-[acp] | stroma_0 | 1.1.1.100, 2.3.1.85, 2.3.1.86 | Solyc05g014560.2.1 or Solyc06g071910.2.1 | -
Decanoyl acyl carrier protein malonyl acyl carrier protein C acyltransferase decarboxylating d0 | Decanoyl-ACP + Malonyl-acyl-carrierprotein- -> CO2 + 3-oxododecanoyl-acp + ACP | stroma_0 | 2.3.1.179, 2.3.1.180, 2.3.1.41 | Solyc08g082620.2.1 or Solyc08g016170.2.1 or Solyc02g070790.2.1 | -
(3R)-3-Hydroxydodecanoyl-[acyl-carrier-protein]:NADP+ oxidoreductase | NADP + D-3-Hydroxydodecanoyl-[acp] <-> NADPH + 3-oxododecanoyl-acp | stroma_0 | 1.1.1.100, 2.3.1.85, 2.3.1.86 | Solyc05g014560.2.1 or Solyc06g071910.2.1 | -
hexanoyl acyl carrier protein malonyl acyl carrier protein C acyltransferase decarboxylating d0 | H+ + Hexanoyl-ACP + Malonyl-acyl-carrierprotein- -> CO2 + 3-oxooctanoyl-acp + ACP | stroma_0 | 2.3.1.179, 2.3.1.180, 2.3.1.41 | Solyc08g082620.2.1 or Solyc08g016170.2.1 or Solyc02g070790.2.1 | -
FabH_d0 | Acetyl-CoA + Malonyl-acyl-carrierprotein- -> CoA + CO2 + Acetoacetyl-ACP | stroma_0 | 2.3.1.180 | Solyc08g006560.2.1 or Solyc03g097470.2.1 | -
Palmitate:CoA ligase (AMP-forming) | ATP + CoA + Palmitate -> PPi + AMP + H+ + Palmitoyl-CoA | stroma_0 | 6.2.1.3 | Solyc09g075770.1.1 or Solyc01g109180.2.1 or Solyc08g082280.2.1 or Solyc07g045290.2.1 or Solyc01g095750.2.1 or Solyc08g008310.2.1 or Solyc09g075790.2.1 or Solyc12g009040.1.1 or Solyc01g079240.2.1 or Solyc11g018580.1.1 or Solyc01g099100.2.1 | -
Palmitate:CoA ligase (AMP-forming) | ATP + CoA + Palmitate -> PPi + AMP + H+ + Palmitoyl-CoA | endoplasmic_Reticulum_0 | 6.2.1.3 | Solyc09g075770.1.1 or Solyc01g109180.2.1 or Solyc08g082280.2.1 or Solyc07g045290.2.1 or Solyc01g095750.2.1 or Solyc08g008310.2.1 or Solyc09g075790.2.1 or Solyc12g009040.1.1 or Solyc01g079240.2.1 or Solyc11g018580.1.1 or Solyc01g099100.2.1 | -
Palmitate:CoA ligase (AMP-forming) | ATP + CoA + Palmitate -> PPi + AMP + H+ + Palmitoyl-CoA | peroxisome_0 | 6.2.1.3 | Solyc09g075770.1.1 or Solyc01g109180.2.1 or Solyc08g082280.2.1 or Solyc07g045290.2.1 or Solyc01g095750.2.1 or Solyc08g008310.2.1 or Solyc09g075790.2.1 or Solyc12g009040.1.1 or Solyc01g079240.2.1 or Solyc11g018580.1.1 or Solyc01g099100.2.1 | -
Octanoyl acyl carrier protein malonyl CoA C acyltransferasedecarboxylating oxoacyl and enoyl reducing d0 | NADH + H+ + (2E)-Octenoyl-[acp] -> NAD + Octanoyl-ACP | stroma_0 | 1.3.1.9, 2.3.1.86 | Solyc01g006450.2.1 or Solyc10g078740.1.1 | -
(3R)-3-Hydroxybutanoyl-[acyl-carrier-protein] hydro-lyase | D-3-Hydroxyhexanoyl-[acp] <-> H2O + (2E)-Hexenoyl-[acp] | stroma_0 | 2.3.1.85, 2.3.1.86, 4.2.1.58 | Solyc01g105060.2.1 | -
Hexanoyl acyl carrier protein malonyl CoA C acyltransferasedecarboxylating oxoacyl and enoyl reducing d0 | NADH + H+ + (2E)-Hexenoyl-[acp] -> NAD + Hexanoyl-ACP | stroma_0 | 1.3.1.9, 2.3.1.86 | Solyc01g006450.2.1 or Solyc10g078740.1.1 | -
(3R)-3-Hydroxybutanoyl-[acyl-carrier-protein] hydro-lyase | D-3-Hydroxydodecanoyl-[acp] <-> H2O + (2E)-Dodecenoyl-[acp] | stroma_0 | 2.3.1.85, 2.3.1.86, 4.2.1.58 | Solyc01g105060.2.1 | -
Dodecanoyl acyl carrier protein malonyl CoA C acyltransferasedecarboxylating oxoacyl and enoyl reducing d0 | NADH + 2 H+ + (2E)-Dodecenoyl-[acp] -> NAD + Dodecanoyl-ACP | stroma_0 | 1.3.1.9, 2.3.1.86 | Solyc01g006450.2.1 or Solyc10g078740.1.1 | -
Dodecanoyl-[acyl-carrier-protein] hydrolase | H2O + Dodecanoyl-ACP -> H+ + ddca + ACP | stroma_0 | 3.1.2.14, 3.1.2.21 | unknown gene | -
(3R)-3-Hydroxypalmitoyl-[acyl-carrier-protein] hydro-lyase | HMA <-> H2O + (2E)-Tetradecenoyl-[acp] | stroma_0 | 2.3.1.85, 2.3.1.86, 4.2.1.59 | Solyc01g105060.2.1 | -
rxn07579 | NADH + H+ + (2E)-Octadecenoyl-[acp] -> NAD + Stearoyl-[acyl-carrier protein] | stroma_0 | 1.3.1.-, 1.3.1.9 | Solyc01g006450.2.1 or Solyc10g078740.1.1 | -
rxn11700 | H2O + Stearoyl-[acyl-carrier protein] -> H+ + ocdca + ACP | stroma_0 | 3.1.2.14 | Solyc12g006930.1.1 | -

Genes: Solyc12g056940.1.1, Solyc09g013080.2.1, Solyc01g007340.2.1, Solyc09g075770.1.1, Solyc01g109180.2.1, Solyc08g082280.2.1, Solyc07g045290.2.1, Solyc01g095750.2.1, Solyc08g008310.2.1, Solyc09g075790.2.1, Solyc12g009040.1.1, Solyc01g079240.2.1, Solyc11g018580.1.1, Solyc01g099100.2.1, Solyc01g006450.2.1, Solyc10g078740.1.1, Solyc01g105060.2.1, Solyc05g014560.2.1, Solyc06g071910.2.1, Solyc08g082620.2.1, Solyc08g016170.2.1, Solyc02g070790.2.1, Solyc01g006980.2.1, Solyc08g006560.2.1, Solyc03g097470.2.1, Solyc12g006930.1.1

Subsystem: Fatty acid biosynthesis